SRR9220383.asm1 (Gibbons-Lab/2021_microbiome_course_data): Membrane Lipid Metabolism
Organism: an organism or community that the file does not name
12 reactions and 4 genes.
The model file names no subsystems; reactions are grouped by the subsystem or pathway that their identifiers have in BiGG, VMH, KEGG or MetaCyc, so a group may be only a fragment of its pathway.

1. Acetyl-CoA C-acyltransferase (hexanoyl-CoA) (r), EC 2.3.1.9
   Acetyl-CoA + Hexanoyl-CoA (n-C6:0CoA) <=> 3-Oxooctanoyl-CoA + CoA  (cytosol)
   MetaNetX MNXR95197

2. Acetyl-CoA carboxylase, EC 6.4.1.2
   Acetyl-CoA + ATP + Bicarbonate => ADP + H+ + Malonyl CoA + Phosphate  (cytosol)
   Genes: k141_15_94 or k141_15_95 or (k141_15_94 and k141_15_95)
   Rhea 11308, 11309; KEGG R00742; MetaNetX MNXR95219

3. Malonyl-CoA-ACP transacylase, EC 2.3.1.-, 2.3.1.0, 2.3.1.39, 2.3.1.85, 2.3.1.86
   Acyl carrier protein + Malonyl CoA <=> CoA + Malonyl-[acyl-carrier protein]  (cytosol)
   Genes: k141_15_96
   KEGG R01626; MetaNetX MNXR101421

4. Acyl-CoA dehydrogenase (decanoyl-CoA), EC 1.3.99.3
   Decanoyl-CoA (n-C10:0CoA) + FAD <=> Trans-Dec-2-enoyl-CoA + FADH2  (cytosol)
   MetaNetX MNXR95298

5. Acyl-CoA dehydrogenase (tetradecanoyl-CoA), EC 1.3.3.6, 1.3.8.7, 1.3.8.8, 1.3.8.9, 1.3.99.-, 1.3.99.3
   FAD + Tetradecanoyl-CoA (n-C14:0CoA) <=> FADH2 + Trans-Tetradec-2-enoyl-CoA  (cytosol)
   Rhea 28358, 28359; KEGG R03990; MetaNetX MNXR95300

6. 3-cis-2-trans-enoyl-CoA isomerase, EC 5.3.3.8
   Tetradecenoyl-CoA (n-C14:1CoA) <=> Trans-Tetradec-2-enoyl-CoA  (cytosol)
   MetaNetX MNXR96940

7. Acyl-CoA dehydrogenase (hexadecanoyl-CoA), EC 1.3.3.6, 1.3.8.7, 1.3.8.8, 1.3.8.9, 1.3.99.-, 1.3.99.3
   FAD + Palmitoyl-CoA (n-C16:0CoA) <=> FADH2 + Trans-Hexadec-2-enoyl-CoA  (cytosol)
   Rhea 30747, 30748; KEGG R01279; MetaNetX MNXR95301

8. 3-cis-2-trans-enoyl-CoA isomerase, EC 5.3.3.8
   Hexadecenoyl-CoA (n-C16:1CoA) <=> Trans-Hexadec-2-enoyl-CoA  (cytosol)
   MetaNetX MNXR96941

9. Acetyl-CoA:oxalate CoA-transferase
   Acetyl-CoA + Oxalate <=> Acetate + Oxalyl-CoA  (cytosol)
   Genes: k141_18_88

10. Acetyl-CoA C-acyltransferase (3-oxovaleryl-CoA)
   Acetyl-CoA + Propanoyl-CoA <=> 3-Ocopentanoyl-CoA + CoA  (cytosol)
   MetaNetX MNXR105195

11. 3-hydroxyacyl-CoA dehydrogenase (3-hydroxyacyl-CoA dehydrogenase (3-oxovaleryl-CoA))
   3-Ocopentanoyl-CoA + H+ + NADH <=> 3-Hydroxypentoyl-CoA + NAD+  (cytosol)
   MetaNetX MNXR100745

12. 3-hydroxyacyl-CoA dehydratase (3-hydroxypentanoyl-CoA)
   3-Hydroxypentoyl-CoA <=> H2O + Pent-2-enoyl-CoA  (cytosol)
   MetaNetX MNXR105198

Genes: k141_15_94, k141_15_95, k141_18_88, k141_15_96